One subsystem of Model Exported from COBRA Toolbox (hongzhonglu/yeast_GEM_multi_omics_analysis), a genome-scale metabolic model of Saccharomyces cerevisiae S288C: 24 reactions and 6 genes.

- lauroyl-CoA + malonyl-CoA + H+ -> CO2 + CoA + 3-oxotetradecanoyl-CoA in the cytoplasm. elongase I (3-oxotetradecanoyl-CoA), encoded by ELO1.
- (S)-3-hydroxytetradecanoyl-CoA <-> H2O + trans-tetradec-2-enoyl-CoA in the cytoplasm. B-hydroxyacyl-CoA dehydratase (trans-tetradec-2-enoyl-CoA), encoded by PHS1.
- H+ + NADPH + trans-tetradec-2-enoyl-CoA -> myristoyl-CoA + NADP(+) in the cytoplasm. trans-2-enoyl-CoA reductase (n-C14:0CoA), encoded by TSC13.
- malonyl-CoA + H+ + myristoyl-CoA -> CO2 + CoA + 3-oxopalmitoyl-CoA in the cytoplasm. elongase I (3-oxopalmitoyl-CoA), encoded by ELO1.
- (S)-3-hydroxypalmitoyl-CoA <-> H2O + trans-hexadec-2-enoyl-CoA in the cytoplasm. B-hydroxyacyl-CoA dehydratase (trans-hexadec-2-enoyl-CoA), encoded by PHS1.
- H+ + NADPH + trans-hexadec-2-enoyl-CoA -> palmitoyl-CoA + NADP(+) in the cytoplasm. trans-2-enoyl-CoA reductase (n-C16:0CoA), encoded by TSC13.
- malonyl-CoA + H+ + palmitoyl-CoA -> CO2 + CoA + 3-oxooctadecanoyl-CoA in the cytoplasm. elongase II (3-oxooctadecanoyl-CoA), encoded by ELO2.
- H+ + palmitoyl-CoA + oxygen + NADH -> 2 H2O + palmitoleoyl-CoA(4-) + NAD in the cytoplasm. palmitoyl-CoA desaturase (n-C16:0CoA -> n-C16:1CoA), ER membrane, encoded by OLE1.
- 3-hydroxyoctadecanoyl-CoA <-> H2O + trans-octadec-2-enoyl-CoA in the cytoplasm. B-hydroxyacyl-CoA dehydratase (trans-octadec-2-enoyl-CoA), encoded by PHS1.
- H+ + NADPH + trans-octadec-2-enoyl-CoA -> stearoyl-CoA + NADP(+) in the cytoplasm. trans-2-enoyl-CoA reductase (n-C18:0CoA), encoded by TSC13.
- malonyl-CoA + H+ + stearoyl-CoA -> CO2 + CoA + 3-oxoicosanoyl-CoA in the cytoplasm. elongase II or III (3-oxoicosanoyl-CoA), encoded by ELO2 or ELO3.
- H+ + stearoyl-CoA + oxygen + NADH -> 2 H2O + NAD + oleoyl-CoA in the cytoplasm. stearoyl-CoA desaturase (n-C18:0CoA -> n-C18:1CoA), ER membrane, encoded by OLE1.
- 3-hydroxyicosanoyl-CoA <-> H2O + trans-icos-2-enoyl-CoA in the cytoplasm. B-hydroxyacyl-CoA dehydratase (trans-icos-2-enoyl-CoA), encoded by PHS1.
- H+ + NADPH + trans-icos-2-enoyl-CoA -> icosanoyl-CoA + NADP(+) in the cytoplasm. trans-2-enoyl-CoA reductase (n-C20:0CoA), encoded by TSC13.
- malonyl-CoA + H+ + icosanoyl-CoA -> CO2 + CoA + 3-oxodocosanoyl-CoA in the cytoplasm. elongase II or III (3-oxodocosanoyl-CoA), encoded by ELO2 or ELO3.
- 3-hydroxydocosanoyl-CoA <-> H2O + trans-docos-2-enoyl-CoA in the cytoplasm. B-hydroxyacyl-CoA dehydratase (trans-docos-2-enoyl-CoA), encoded by PHS1.
- H+ + NADPH + trans-docos-2-enoyl-CoA -> docosanoyl-CoA + NADP(+) in the cytoplasm. trans-2-enoyl-CoA reductase (n-C22:0CoA), encoded by TSC13.
- malonyl-CoA + H+ + docosanoyl-CoA -> CO2 + CoA + 3-oxotetracosanoyl-CoA in the cytoplasm. elongase II or III (3-oxotetracosanoyl-CoA), encoded by ELO2 or ELO3.
- 3-hydroxytetracosanoyl-CoA -> H2O + trans-tetracos-2-enoyl-CoA in the cytoplasm. B-hydroxyacyl-CoA dehydratase (trans-tetracos-2-enoyl-CoA), encoded by PHS1. MetaNetX ID curated (PR #220) | rxnDirection curated (PR #227)
- H+ + NADPH + trans-tetracos-2-enoyl-CoA -> tetracosanoyl-CoA + NADP(+) in the cytoplasm. trans-2-enoyl-CoA reductase (n-C24:0CoA), encoded by TSC13.
- malonyl-CoA + H+ + tetracosanoyl-CoA -> CO2 + CoA + 3-oxohexacosanoyl-CoA in the cytoplasm. elongase III (3-oxohexacosanoyl-CoA), encoded by ELO3.
- (S)-3-hydroxyhexacosanoyl-CoA <-> H2O + trans-hexacos-2-enoyl-CoA in the cytoplasm. B-hydroxyacyl-CoA dehydratase (trans-hexacos-2-enoyl-CoA), encoded by PHS1.
- H+ + NADPH + trans-hexacos-2-enoyl-CoA -> NADP(+) + hexacosanoyl-CoA in the cytoplasm. trans-2-enoyl-CoA reductase (n-C26:0CoA), encoded by TSC13.
- H2O + trans-2,cis-9-octadecadienoyl-CoA -> CoA + H+ + (9Z,12Z)-octadecadienoate in the cytoplasm. palmitoyl-CoA hydrolase, no gene assigned. metabolites observed in metabolomics data (PR #156)

Genes: ELO1, ELO2, ELO3, PHS1, TSC13, OLE1

Subsystem: Biosynthesis of unsaturated fatty acids